One subsystem of Geobacter sulfurreducens KN400 (jmcamza/biotech-strains-gems), a genome-scale metabolic model of Geobacter sulfurreducens KN400: 5 reactions and 5 genes.
The model file names no subsystems; reactions are grouped by the subsystem or pathway that their identifiers have in BiGG, VMH, KEGG or MetaCyc, so a group may be only a fragment of its pathway.

reaction | equation | compartment | EC | gene rule | PMID
Folate reductase | NADPH + Folate => 7,8-Dihydrofolate + NADP+ | cytosol | 1.5.1.3 | WP_014551353.1 | -
Glycolaldehyde dehydrogenase | Glycolaldehyde + H2O + NAD+ => Glycolate + 2 H+ + NADH | cytosol | 1.2.1.21 | - | -
Methylenetetrahydrofolate dehydrogenase (NADP) | 5,10-Methylenetetrahydrofolate + NADP+ <=> 5,10-Methenyltetrahydrofolate + NADPH | cytosol | 1.5.1.5 | WP_010940890.1 or WP_010941526.1 | -
Methenyltetrahydrofolate cyclohydrolase | H2O + 5,10-Methenyltetrahydrofolate <=> 10-Formyltetrahydrofolate + H+ | cytosol | 3.5.4.9 | WP_010940890.1 or WP_010941526.1 | -
5 10 methylenetetrahydrofolatereductase  NADPH | 2 H+ + 5,10-Methylenetetrahydrofolate + NADPH => 5-Methyltetrahydrofolate + NADP+ | cytosol | 1.5.1.20 | WP_010941524.1 or WP_010943603.1 | -

Subsystem: Folate Metabolism